Transport, periplasmatic in Escherichia coli p0305293 6 (part 2 of 6)
Subsystem of AGORA2 Escherichia coli p0305293 6, a genome-scale metabolic model of Escherichia coli p0305293 6, version 2.01. It holds 1143 reactions.

- Adenosylcobalamin [periplasm] + ATP [cytosol] + H2O [cytosol] → Adenosylcobalamin [cytosol] + ADP [cytosol] + H+ [cytosol] + phosphate [cytosol]. Adenosylcobalamin transport via ABC system, periplasmatic, no gene assigned.
- Adenosylcobalamin [cytosol] → Adenosylcobalamin [periplasm]. Release of B12 by SIMPle Diffusion, periplasmatic, no gene assigned.
- 2-Oxoglutarate [extracellular space] ⇌ 2-Oxoglutarate [periplasm]. 2-Oxoglutarate diffusion extracellular to periplasm, no gene assigned.
- 2-Oxoglutarate [periplasm] + H+ [periplasm] ⇌ 2-Oxoglutarate [cytosol] + H+ [cytosol]. 2-oxoglutarate reversible transport via symport, periplasmatic, no gene assigned.
- L-alanyl-L-aspartate [extracellular space] ⇌ L-alanyl-L-aspartate [periplasm]. L-alanyl-L-aspartate diffusion extracellular to periplasm, no gene assigned.
- L-alanyl-L-aspartate [periplasm] + ATP [cytosol] + H2O [cytosol] → ADP [cytosol] + L-alanyl-L-aspartate [cytosol] + H+ [cytosol] + phosphate [cytosol]. L-alanyl-L-aspartate transport via ABC system, periplasmatic, no gene assigned.
- L-alanyl-L-glutamine [extracellular space] ⇌ L-alanyl-L-glutamine [periplasm]. L-alanyl-L-glutamine diffusion extracellular to periplasm, no gene assigned.
- L-alanyl-L-glutamine [periplasm] + ATP [cytosol] + H2O [cytosol] → ADP [cytosol] + L-alanyl-L-glutamine [cytosol] + H+ [cytosol] + phosphate [cytosol]. L-alanyl-L-glutamine transport via ABC system, periplasmatic, no gene assigned.
- L-alanyl-L-glutamate [extracellular space] ⇌ L-alanyl-L-glutamate [periplasm]. L-alanyl-L-glutamate diffusion extracellular to periplasm, no gene assigned.
- L-alanyl-L-glutamate [periplasm] + ATP [cytosol] + H2O [cytosol] → ADP [cytosol] + L-alanyl-L-glutamate [cytosol] + H+ [cytosol] + phosphate [cytosol]. L-alanyl-L-glutamate transport via ABC system, periplasmatic, no gene assigned.
- L-alanylglycine [extracellular space] ⇌ L-alanylglycine [periplasm]. L-alanylglycine diffusion extracellular to periplasm, no gene assigned.
- L-alanylglycine [periplasm] + ATP [cytosol] + H2O [cytosol] → ADP [cytosol] + L-alanylglycine [cytosol] + H+ [cytosol] + phosphate [cytosol]. L-alanylglycine transport via ABC system, periplasmatic, no gene assigned.
- L-alanyl-L-histidine [extracellular space] ⇌ L-alanyl-L-histidine [periplasm]. L-alanyl-L-histidine diffusion extracellular to periplasm, no gene assigned.
- L-alanyl-L-histidine [periplasm] + ATP [cytosol] + H2O [cytosol] → ADP [cytosol] + L-alanyl-L-histidine [cytosol] + H+ [cytosol] + phosphate [cytosol]. L-alanyl-L-histidine transport via ABC system, periplasmatic, no gene assigned.
- L-alanyl-L-leucine [extracellular space] ⇌ L-alanyl-L-leucine [periplasm]. L-alanyl-L-leucine diffusion extracellular to periplasm, no gene assigned.
- L-alanyl-L-leucine [periplasm] + ATP [cytosol] + H2O [cytosol] → ADP [cytosol] + L-alanyl-L-leucine [cytosol] + H+ [cytosol] + phosphate [cytosol]. L-alanyl-L-leucine transport via ABC system, periplasmatic, no gene assigned.
- L-alanyl-L-threonine [extracellular space] ⇌ L-alanyl-L-threonine [periplasm]. L-alanyl-L-threonine diffusion extracellular to periplasm, no gene assigned.
- L-alanyl-L-threonine [periplasm] + ATP [cytosol] + H2O [cytosol] → ADP [cytosol] + L-alanyl-L-threonine [cytosol] + H+ [cytosol] + phosphate [cytosol]. L-alanyl-L-threonine transport via ABC system, periplasmatic, no gene assigned.
- D-alanine [extracellular space] ⇌ D-alanine [periplasm]. D-alanine diffusion extracellular to periplasm, no gene assigned.
- D-alanine [periplasm] + H+ [periplasm] ⇌ D-alanine [cytosol] + H+ [cytosol]. D-Alanine Transport via Proton Symport, periplasmatic, no gene assigned.
- L-alanine [extracellular space] ⇌ L-alanine [periplasm]. L-alanine diffusion extracellular to periplasm, no gene assigned.
- L-alanine [periplasm] ⇌ L-alanine [cytosol]. Transport of Alanine via Pat4, periplasmatic, no gene assigned.
- L-alanine [periplasm] + H+ [periplasm] → L-alanine [cytosol] + H+ [cytosol]. L-alanine transport in via proton symport, periplasmatic, no gene assigned.
- Allantoin [extracellular space] ⇌ Allantoin [periplasm]. Allantoin diffusion extracellular to periplasm, no gene assigned.
- Allantoin [periplasm] + H+ [periplasm] ⇌ Allantoin [cytosol] + H+ [cytosol]. Allatoin transport in via proton symport, periplasmatic, no gene assigned.
- 4-Hydroxyalprazolam Glucuronide [extracellular space] ⇌ 4-Hydroxyalprazolam Glucuronide [periplasm]. 4-Hydroxyalprazolam Glucuronide diffusion extracellular to periplasm, no gene assigned.
- 4-Hydroxyalprazolam Glucuronide [periplasm] + H+ [periplasm] → 4-Hydroxyalprazolam Glucuronide [cytosol] + H+ [cytosol]. Glucuronate transport in via proton symport 4-Hydroxyalprazolam Glucuronide, periplasmatic, no gene assigned.
- 4-Hydroxyalprazolam [cytosol] → 4-Hydroxyalprazolam [periplasm]. beta-glucuronidase reaction product export 4-Hydroxyalprazolam, periplasmatic, no gene assigned.
- 4-Hydroxyalprazolam [extracellular space] ⇌ 4-Hydroxyalprazolam [periplasm]. 4-Hydroxyalprazolam diffusion extracellular to periplasm, no gene assigned.
- Alpha-Hydroxyalprazolam Glucuronide [extracellular space] ⇌ Alpha-Hydroxyalprazolam Glucuronide [periplasm]. Alpha-Hydroxyalprazolam Glucuronide diffusion extracellular to periplasm, no gene assigned.
- Alpha-Hydroxyalprazolam Glucuronide [periplasm] + H+ [periplasm] → Alpha-Hydroxyalprazolam Glucuronide [cytosol] + H+ [cytosol]. Glucuronate transport in via proton symport Alpha-Hydroxyalprazolam Glucuronide, periplasmatic, no gene assigned.
- Alpha-Hydroxyalprazolam [cytosol] → Alpha-Hydroxyalprazolam [periplasm]. beta-glucuronidase reaction product export Alpha-Hydroxyalprazolam, periplasmatic, no gene assigned.
- Alpha-Hydroxyalprazolam [extracellular space] ⇌ Alpha-Hydroxyalprazolam [periplasm]. Alpha-Hydroxyalprazolam diffusion extracellular to periplasm, no gene assigned.
- Desmethylalfentanil Glucuronide (AM14 Glucuronide) [extracellular space] ⇌ Desmethylalfentanil Glucuronide (AM14 Glucuronide) [periplasm]. Desmethylalfentanil Glucuronide (AM14 Glucuronide) diffusion extracellular to periplasm, no gene assigned.
- Desmethylalfentanil Glucuronide (AM14 Glucuronide) [periplasm] + H+ [periplasm] → Desmethylalfentanil Glucuronide (AM14 Glucuronide) [cytosol] + H+ [cytosol]. Glucuronate transport in via proton symport Desmethylalfentanil Glucuronide (AM14 Glucuronide), periplasmatic, no gene assigned.
- Desmethylalfentanil (AM14) [cytosol] → Desmethylalfentanil (AM14) [periplasm]. beta-glucuronidase reaction product export Desmethylalfentanil (AM14), periplasmatic, no gene assigned.
- Desmethylalfentanil (AM14) [extracellular space] ⇌ Desmethylalfentanil (AM14) [periplasm]. Desmethylalfentanil (AM14) diffusion extracellular to periplasm, no gene assigned.
- AM1c (cyclosporine) [cytosol] → AM1c (cyclosporine) [periplasm]. beta-glucuronidase reaction product export AM1c (cyclosporine), periplasmatic, no gene assigned.
- AM1c (cyclosporine) [extracellular space] ⇌ AM1c (cyclosporine) [periplasm]. AM1c (cyclosporine) diffusion extracellular to periplasm, no gene assigned.
- AM1c-glucuronide (cyclosporine) [extracellular space] ⇌ AM1c-glucuronide (cyclosporine) [periplasm]. AM1c-glucuronide (cyclosporine) diffusion extracellular to periplasm, no gene assigned.
- AM1c-glucuronide (cyclosporine) [periplasm] + H+ [periplasm] → AM1c-glucuronide (cyclosporine) [cytosol] + H+ [cytosol]. Glucuronate transport in via proton symport AM1c-glucuronide (cyclosporine), periplasmatic, no gene assigned.
- N-(4-Hydroxyphenyl)Propanamide Glucuronide (AM5 Glucuronide) [extracellular space] ⇌ N-(4-Hydroxyphenyl)Propanamide Glucuronide (AM5 Glucuronide) [periplasm]. N-(4-Hydroxyphenyl)Propanamide Glucuronide (AM5 Glucuronide) diffusion extracellular to periplasm, no gene assigned.
- N-(4-Hydroxyphenyl)Propanamide Glucuronide (AM5 Glucuronide) [periplasm] + H+ [periplasm] → N-(4-Hydroxyphenyl)Propanamide Glucuronide (AM5 Glucuronide) [cytosol] + H+ [cytosol]. Glucuronate transport in via proton symport N-(4-Hydroxyphenyl)Propanamide Glucuronide (AM5 Glucuronide), periplasmatic, no gene assigned.
- N-(4-Hydroxyphenyl)Propanamide (AM5) [cytosol] → N-(4-Hydroxyphenyl)Propanamide (AM5) [periplasm]. beta-glucuronidase reaction product export N-(4-Hydroxyphenyl)Propanamide (AM5), periplasmatic, no gene assigned.
- N-(4-Hydroxyphenyl)Propanamide (AM5) [extracellular space] ⇌ N-(4-Hydroxyphenyl)Propanamide (AM5) [periplasm]. N-(4-Hydroxyphenyl)Propanamide (AM5) diffusion extracellular to periplasm, no gene assigned.
- Desmethylnoralfentanil Glucuronide (AM6 Glucuronide) [extracellular space] ⇌ Desmethylnoralfentanil Glucuronide (AM6 Glucuronide) [periplasm]. Desmethylnoralfentanil Glucuronide (AM6 Glucuronide) diffusion extracellular to periplasm, no gene assigned.
- Desmethylnoralfentanil Glucuronide (AM6 Glucuronide) [periplasm] + H+ [periplasm] → Desmethylnoralfentanil Glucuronide (AM6 Glucuronide) [cytosol] + H+ [cytosol]. Glucuronate transport in via proton symport Desmethylnoralfentanil Glucuronide (AM6 Glucuronide), periplasmatic, no gene assigned.
- Desmethylnoralfentanil (AM6) [cytosol] → Desmethylnoralfentanil (AM6) [periplasm]. beta-glucuronidase reaction product export Desmethylnoralfentanil (AM6), periplasmatic, no gene assigned.
- Desmethylnoralfentanil (AM6) [extracellular space] ⇌ Desmethylnoralfentanil (AM6) [periplasm]. Desmethylnoralfentanil (AM6) diffusion extracellular to periplasm, no gene assigned.
- Carboxylamiodarone Glucuronide (M19) [extracellular space] ⇌ Carboxylamiodarone Glucuronide (M19) [periplasm]. Carboxylamiodarone Glucuronide (M19) diffusion extracellular to periplasm, no gene assigned.
- Carboxylamiodarone Glucuronide (M19) [periplasm] + H+ [periplasm] → Carboxylamiodarone Glucuronide (M19) [cytosol] + H+ [cytosol]. Glucuronate transport in via proton symport Carboxylamiodarone Glucuronide (M19), periplasmatic, no gene assigned.
- Carboxylamiodarone (M12) [cytosol] → Carboxylamiodarone (M12) [periplasm]. beta-glucuronidase reaction product export Carboxylamiodarone (M12), periplasmatic, no gene assigned.
- Carboxylamiodarone (M12) [extracellular space] ⇌ Carboxylamiodarone (M12) [periplasm]. Carboxylamiodarone (M12) diffusion extracellular to periplasm, no gene assigned.
- Amiodarone Glucuronide (M16) [extracellular space] ⇌ Amiodarone Glucuronide (M16) [periplasm]. Amiodarone Glucuronide (M16) diffusion extracellular to periplasm, no gene assigned.
- Amiodarone Glucuronide (M16) [periplasm] + H+ [periplasm] → Amiodarone Glucuronide (M16) [cytosol] + H+ [cytosol]. Glucuronate transport in via proton symport Amiodarone Glucuronide (M16), periplasmatic, no gene assigned.
- Amiodarone [cytosol] → Amiodarone [periplasm]. beta-glucuronidase reaction product export Amiodarone, periplasmatic, no gene assigned.
- Amiodarone [extracellular space] ⇌ Amiodarone [periplasm]. Amiodarone diffusion extracellular to periplasm, no gene assigned.
- Amantadine M6 Glucuronide [extracellular space] ⇌ Amantadine M6 Glucuronide [periplasm]. Amantadine M6 Glucuronide diffusion extracellular to periplasm, no gene assigned.
- Amantadine M6 Glucuronide [periplasm] + H+ [periplasm] → Amantadine M6 Glucuronide [cytosol] + H+ [cytosol]. Glucuronate transport in via proton symport Amantadine M6 Glucuronide, periplasmatic, no gene assigned.
- Oxidation Product Of M3 M6 [cytosol] → Oxidation Product Of M3 M6 [periplasm]. beta-glucuronidase reaction product export Oxidation Product Of M3 M6, periplasmatic, no gene assigned.
- Oxidation Product Of M3 M6 [extracellular space] ⇌ Oxidation Product Of M3 M6 [periplasm]. Oxidation Product Of M3 M6 diffusion extracellular to periplasm, no gene assigned.
- 4-Aminobenzoylglycine Glucuronide [extracellular space] ⇌ 4-Aminobenzoylglycine Glucuronide [periplasm]. 4-Aminobenzoylglycine Glucuronide diffusion extracellular to periplasm, no gene assigned.
- 4-Aminobenzoylglycine Glucuronide [periplasm] + H+ [periplasm] → 4-Aminobenzoylglycine Glucuronide [cytosol] + H+ [cytosol]. Glucuronate transport in via proton symport 4-Aminobenzoylglycine Glucuronide, periplasmatic, no gene assigned.
- 4-Aminobenzoylglycine [cytosol] → 4-Aminobenzoylglycine [periplasm]. beta-glucuronidase reaction product export 4-Aminobenzoylglycine, periplasmatic, no gene assigned.
- 4-Aminobenzoylglycine [extracellular space] ⇌ 4-Aminobenzoylglycine [periplasm]. 4-Aminobenzoylglycine diffusion extracellular to periplasm, no gene assigned.
- 7-Amino Nitrozepam [extracellular space] ⇌ 7-Amino Nitrozepam [periplasm]. 7-Amino Nitrozepam diffusion extracellular to periplasm, no gene assigned.
- L-arabinose [extracellular space] ⇌ L-arabinose [periplasm]. L-arabinose diffusion extracellular to periplasm, no gene assigned.
- L-arabinose [periplasm] + ATP [cytosol] + H2O [cytosol] → ADP [cytosol] + L-arabinose [cytosol] + H+ [cytosol] + phosphate [cytosol]. L-arabinose transport via ABC system, periplasmatic (EC 3.6.3.17), no gene assigned.
- Arbutin [extracellular space] ⇌ Arbutin [periplasm]. Arbutin diffusion extracellular to periplasm, no gene assigned.
- Arbutin [periplasm] + Phosphoenolpyruvate [cytosol] → Arbutin 6-phosphate [cytosol] + Pyruvate [cytosol]. arbutin transport via PEP:Pyr PTS, periplasmatic, no gene assigned.
- L-arginine [extracellular space] ⇌ L-arginine [periplasm]. L-arginine diffusion extracellular to periplasm, no gene assigned.
- L-arginine [periplasm] + Ornithine [cytosol] ⇌ L-arginine [cytosol] + Ornithine [periplasm]. Y+Lat2 Utilized Transport, periplasmatic, no gene assigned.
- ATP [cytosol] + H2O [cytosol] + Ornithine [periplasm] → ADP [cytosol] + H+ [cytosol] + Ornithine [cytosol] + phosphate [cytosol]. ornithine transport via ABC system, periplasmatic (EC 3.6.3.21), no gene assigned.
- Ornithine [cytosol] + Putrescine [periplasm] ⇌ Ornithine [periplasm] + Putrescine [cytosol]. putrescine/ornithine antiporter, periplasmatic, no gene assigned.
- Ornithine [extracellular space] ⇌ Ornithine [periplasm]. Ornithine diffusion extracellular to periplasm, no gene assigned.
- Putrescine [cytosol] → Putrescine [periplasm]. putrescine excretion (cytosol to extracellular), periplasmatic, no gene assigned.
- ATP [cytosol] + H2O [cytosol] + Putrescine [periplasm] → ADP [cytosol] + H+ [cytosol] + phosphate [cytosol] + Putrescine [cytosol]. Putrescine-ABC transport, periplasmatic (EC 3.6.3.31), no gene assigned.
- H+ [periplasm] + Putrescine [periplasm] → H+ [cytosol] + Putrescine [cytosol]. putrescine transport in via proton symport, periplasmatic, no gene assigned.
- Putrescine [extracellular space] ⇌ Putrescine [periplasm]. Putrescine diffusion extracellular to periplasm, no gene assigned.
- L-asparagine [extracellular space] ⇌ L-asparagine [periplasm]. L-asparagine diffusion extracellular to periplasm, no gene assigned.
- L-asparagine [periplasm] + H+ [periplasm] ⇌ L-asparagine [cytosol] + H+ [cytosol]. L-asparagine reversible transport via proton symport, periplasmatic, no gene assigned.
- arsenite [extracellular space] ⇌ arsenite [periplasm]. arsenite diffusion extracellular to periplasm, no gene assigned.
- arsenite [periplasm] ⇌ arsenite [cytosol]. arsenite transport via diffusion, periplasmatic, no gene assigned.
- arsenate [extracellular space] ⇌ arsenate [periplasm]. arsenate diffusion extracellular to periplasm, no gene assigned.
- arsenate [periplasm] ⇌ arsenate [cytosol]. Arsenate transport via permease, periplasmatic, no gene assigned.
- L-aspartate [extracellular space] ⇌ L-aspartate [periplasm]. L-aspartate diffusion extracellular to periplasm, no gene assigned.
- L-aspartate [periplasm] + ATP [cytosol] + H2O [cytosol] → ADP [cytosol] + L-aspartate [cytosol] + H+ [cytosol] + phosphate [cytosol]. L-aspartate transport via ABC system, periplasmatic (EC 3.6.3.21), no gene assigned.
- L-aspartate [periplasm] + 2 H+ [periplasm] → L-aspartate [cytosol] + 2 H+ [cytosol]. Aspartate transport via proton symport (2 H) irreversible, periplasmatic, no gene assigned.
- L-aspartate [periplasm] + 3 H+ [periplasm] → L-aspartate [cytosol] + 3 H+ [cytosol]. L-asparate transport via proton symport (3 H), periplasmatic, no gene assigned.
- atorvastatin-acid [cytosol] → atorvastatin-acid [periplasm]. beta-glucuronidase reaction product export atorvastatin-acid, periplasmatic, no gene assigned.
- atorvastatin-acid [extracellular space] ⇌ atorvastatin-acid [periplasm]. atorvastatin-acid diffusion extracellular to periplasm, no gene assigned.
- atorvastatin-acyl-glucuronide / G2 [extracellular space] ⇌ atorvastatin-acyl-glucuronide / G2 [periplasm]. atorvastatin-acyl-glucuronide / G2 diffusion extracellular to periplasm, no gene assigned.
- atorvastatin-acyl-glucuronide / G2 [periplasm] + H+ [periplasm] → atorvastatin-acyl-glucuronide / G2 [cytosol] + H+ [cytosol]. Glucuronate transport in via proton symport atorvastatin-acyl-glucuronide / G2, periplasmatic, no gene assigned.
- atorvastatin-ether-glucuronide -G1 [extracellular space] ⇌ atorvastatin-ether-glucuronide -G1 [periplasm]. atorvastatin-ether-glucuronide -G1 diffusion extracellular to periplasm, no gene assigned.
- atorvastatin-ether-glucuronide -G1 [periplasm] + H+ [periplasm] → atorvastatin-ether-glucuronide -G1 [cytosol] + H+ [cytosol]. Glucuronate transport in via proton symport atorvastatin-ether-glucuronide -G1, periplasmatic, no gene assigned.
- atorvastatin-lactone-ether-glucuronide / G3 [extracellular space] ⇌ atorvastatin-lactone-ether-glucuronide / G3 [periplasm]. atorvastatin-lactone-ether-glucuronide / G3 diffusion extracellular to periplasm, no gene assigned.
- atorvastatin-lactone-ether-glucuronide / G3 [periplasm] + H+ [periplasm] → atorvastatin-lactone-ether-glucuronide / G3 [cytosol] + H+ [cytosol]. Glucuronate transport in via proton symport atorvastatin-lactone-ether-glucuronide / G3, periplasmatic, no gene assigned.
- atorvastatin-lactone [cytosol] → atorvastatin-lactone [periplasm]. beta-glucuronidase reaction product export atorvastatin-lactone, periplasmatic, no gene assigned.
- atorvastatin-lactone [extracellular space] ⇌ atorvastatin-lactone [periplasm]. atorvastatin-lactone diffusion extracellular to periplasm, no gene assigned.
- Bis-(P-Hydroxy-Phenyl)-Pyridyl-2-Methane Glucuronide [extracellular space] ⇌ Bis-(P-Hydroxy-Phenyl)-Pyridyl-2-Methane Glucuronide [periplasm]. Bis-(P-Hydroxy-Phenyl)-Pyridyl-2-Methane Glucuronide diffusion extracellular to periplasm, no gene assigned.
- Bis-(P-Hydroxy-Phenyl)-Pyridyl-2-Methane Glucuronide [periplasm] + H+ [periplasm] → Bis-(P-Hydroxy-Phenyl)-Pyridyl-2-Methane Glucuronide [cytosol] + H+ [cytosol]. Glucuronate transport in via proton symport Bis-(P-Hydroxy-Phenyl)-Pyridyl-2-Methane Glucuronide, periplasmatic, no gene assigned.
- (Bis-(P-Hydroxyphenyl)-Pyridyl-2-Methane [cytosol] → (Bis-(P-Hydroxyphenyl)-Pyridyl-2-Methane [periplasm]. beta-glucuronidase reaction product export (Bis-(P-Hydroxyphenyl)-Pyridyl-2-Methane, periplasmatic, no gene assigned.
- (Bis-(P-Hydroxyphenyl)-Pyridyl-2-Methane [extracellular space] ⇌ (Bis-(P-Hydroxyphenyl)-Pyridyl-2-Methane [periplasm]. (Bis-(P-Hydroxyphenyl)-Pyridyl-2-Methane diffusion extracellular to periplasm, no gene assigned.
- BILR 355 [cytosol] → BILR 355 [periplasm]. beta-glucuronidase reaction product export BILR 355, periplasmatic, no gene assigned.
- BILR 355 [extracellular space] ⇌ BILR 355 [periplasm]. BILR 355 diffusion extracellular to periplasm, no gene assigned.
- BILR M10 [extracellular space] ⇌ BILR M10 [periplasm]. BILR M10 diffusion extracellular to periplasm, no gene assigned.
- BILR M10 [periplasm] + H+ [periplasm] → BILR M10 [cytosol] + H+ [cytosol]. Glucuronate transport in via proton symport BILR M10, periplasmatic, no gene assigned.
- BILR M12 [extracellular space] ⇌ BILR M12 [periplasm]. BILR M12 diffusion extracellular to periplasm, no gene assigned.
- BILR M12 [periplasm] + H+ [periplasm] → BILR M12 [cytosol] + H+ [cytosol]. Glucuronate transport in via proton symport BILR M12, periplasmatic, no gene assigned.
- BILR M14 [cytosol] → BILR M14 [periplasm]. beta-glucuronidase reaction product export BILR M14, periplasmatic, no gene assigned.
- BILR M14 [extracellular space] ⇌ BILR M14 [periplasm]. BILR M14 diffusion extracellular to periplasm, no gene assigned.
- BILR M15 [extracellular space] ⇌ BILR M15 [periplasm]. BILR M15 diffusion extracellular to periplasm, no gene assigned.
- BILR M15 [periplasm] + H+ [periplasm] → BILR M15 [cytosol] + H+ [cytosol]. Glucuronate transport in via proton symport BILR M15, periplasmatic, no gene assigned.
- BILR M16 [extracellular space] ⇌ BILR M16 [periplasm]. BILR M16 diffusion extracellular to periplasm, no gene assigned.
- BILR M16 [periplasm] + H+ [periplasm] → BILR M16 [cytosol] + H+ [cytosol]. Glucuronate transport in via proton symport BILR M16, periplasmatic, no gene assigned.
- BILR M7 [cytosol] → BILR M7 [periplasm]. beta-glucuronidase reaction product export BILR M7, periplasmatic, no gene assigned.
- BILR M7 [extracellular space] ⇌ BILR M7 [periplasm]. BILR M7 diffusion extracellular to periplasm, no gene assigned.
- Bosentan Glucuronide [extracellular space] ⇌ Bosentan Glucuronide [periplasm]. Bosentan Glucuronide diffusion extracellular to periplasm, no gene assigned.
- Bosentan Glucuronide [periplasm] + H+ [periplasm] → Bosentan Glucuronide [cytosol] + H+ [cytosol]. Glucuronate transport in via proton symport Bosentan Glucuronide, periplasmatic, no gene assigned.
- Bosentan [cytosol] → Bosentan [periplasm]. beta-glucuronidase reaction product export Bosentan, periplasmatic, no gene assigned.
- Bosentan [extracellular space] ⇌ Bosentan [periplasm]. Bosentan diffusion extracellular to periplasm, no gene assigned.
- Biotin [extracellular space] ⇌ Biotin [periplasm]. Biotin diffusion extracellular to periplasm, no gene assigned.
- Biotin [periplasm] ⇌ Biotin [cytosol]. Biotin uptake via permease (reversible), periplasmatic, no gene assigned.
- butanesulfonate [extracellular space] ⇌ butanesulfonate [periplasm]. butanesulfonate diffusion extracellular to periplasm, no gene assigned.
- ATP [cytosol] + butanesulfonate [periplasm] + H2O [cytosol] → ADP [cytosol] + butanesulfonate [cytosol] + H+ [cytosol] + phosphate [cytosol]. butanesulfonate transport via ABC system, periplasmatic, no gene assigned.
- Benzamide [periplasm] + H+ [periplasm] ⇌ Benzamide [cytosol] + H+ [cytosol]. Benzamide transport via proton symport, periplasm, no gene assigned.
- Benzoic Acid Glucuronide [extracellular space] ⇌ Benzoic Acid Glucuronide [periplasm]. Benzoic Acid Glucuronide diffusion extracellular to periplasm, no gene assigned.
- Benzoic Acid Glucuronide [periplasm] + H+ [periplasm] → Benzoic Acid Glucuronide [cytosol] + H+ [cytosol]. Glucuronate transport in via proton symport Benzoic Acid Glucuronide, periplasmatic, no gene assigned.
- benzoate [cytosol] → benzoate [periplasm]. beta-glucuronidase reaction product export Benzoate, periplasmatic, no gene assigned.
- benzoate [extracellular space] ⇌ benzoate [periplasm]. benzoate diffusion extracellular to periplasm, no gene assigned.
- chenodeoxycholate [extracellular space] ⇌ chenodeoxycholate [periplasm]. chenodeoxycholate diffusion extracellular to periplasm, no gene assigned.
- chenodeoxycholate [periplasm] + H+ [periplasm] ⇌ chenodeoxycholate [cytosol] + H+ [cytosol]. Bile acid transport, chenodeoxycholate, periplasmatic, no gene assigned.
- calcium(2+) [extracellular space] ⇌ calcium(2+) [periplasm]. calcium(2+) diffusion extracellular to periplasm (EC 3.6.3.8), no gene assigned.
- calcium(2+) [periplasm] + H+ [cytosol] → calcium(2+) [cytosol] + H+ [periplasm]. Calcium transport via proton antiport, irreversible, periplasmatic, no gene assigned.
- S-carboxy ibuprofen glucuronide [extracellular space] ⇌ S-carboxy ibuprofen glucuronide [periplasm]. S-carboxy ibuprofen glucuronide diffusion extracellular to periplasm, no gene assigned.
- S-carboxy ibuprofen glucuronide [periplasm] + H+ [periplasm] → S-carboxy ibuprofen glucuronide [cytosol] + H+ [cytosol]. Glucuronate transport in via proton symport (in),S-carboxy ibuprofen glucuronide, periplasmatic, no gene assigned.
- S-carboxy ibuprofen [cytosol] → S-carboxy ibuprofen [periplasm]. beta-glucuronidase reaction product export,S-carboxy ibuprofen, periplasmatic, no gene assigned.
- S-carboxy ibuprofen [extracellular space] ⇌ S-carboxy ibuprofen [periplasm]. S-carboxy ibuprofen diffusion extracellular to periplasm, no gene assigned.
- Cob(I)alamin [extracellular space] ⇌ Cob(I)alamin [periplasm]. Cob(I)alamin diffusion extracellular to periplasm, no gene assigned.
- ATP [cytosol] + Cob(I)alamin [periplasm] + H2O [cytosol] → ADP [cytosol] + Cob(I)alamin [cytosol] + H+ [cytosol] + phosphate [cytosol]. Cob(1)alamin transport via ABC system, periplasmatic (EC 3.6.3.33), no gene assigned.
- Cob(I)alamin [cytosol] → Cob(I)alamin [periplasm]. Cobalamin secretion, periplasmatic, no gene assigned.
- Cob(II)alamin [extracellular space] ⇌ Cob(II)alamin [periplasm]. Cob(II)alamin diffusion extracellular to periplasm, no gene assigned.
- ATP [cytosol] + Cob(II)alamin [periplasm] + H2O [cytosol] → ADP [cytosol] + Cob(II)alamin [cytosol] + H+ [cytosol] + phosphate [cytosol]. Cob(II)alamin transport via ABC system, periplasmatic, no gene assigned.
- Carbamazepine Glucuronide [extracellular space] ⇌ Carbamazepine Glucuronide [periplasm]. Carbamazepine Glucuronide diffusion extracellular to periplasm, no gene assigned.
- Carbamazepine Glucuronide [periplasm] + H+ [periplasm] → Carbamazepine Glucuronide [cytosol] + H+ [cytosol]. Glucuronate transport in via proton symport Carbamazepine Glucuronide, periplasmatic, no gene assigned.
- Carbamazepine [cytosol] → Carbamazepine [periplasm]. beta-glucuronidase reaction product export Carbamazepine, periplasmatic, no gene assigned.
- Carbamazepine [extracellular space] ⇌ Carbamazepine [periplasm]. Carbamazepine diffusion extracellular to periplasm, no gene assigned.
- ATP [cytosol] + Cadmium [cytosol] + H2O [cytosol] → ADP [cytosol] + Cadmium [periplasm] + H+ [cytosol] + phosphate [cytosol]. cadmium transport out via ABC system, periplasmatic, no gene assigned.
- Cadmium [extracellular space] ⇌ Cadmium [periplasm]. Cadmium diffusion extracellular to periplasm, no gene assigned.
- CD6168 Glucuronide [extracellular space] ⇌ CD6168 Glucuronide [periplasm]. CD6168 Glucuronide diffusion extracellular to periplasm, no gene assigned.
- CD6168 Glucuronide [periplasm] + H+ [periplasm] → CD6168 Glucuronide [cytosol] + H+ [cytosol]. Glucuronate transport in via proton symport CD6168 Glucuronide, periplasmatic, no gene assigned.
- CD6168 [cytosol] → CD6168 [periplasm]. beta-glucuronidase reaction product export CD6168, periplasmatic, no gene assigned.
- CD6168 [extracellular space] ⇌ CD6168 [periplasm]. CD6168 diffusion extracellular to periplasm, no gene assigned.
- cellobiose [extracellular space] ⇌ cellobiose [periplasm]. cellobiose diffusion extracellular to periplasm, no gene assigned.
- cellobiose [periplasm] + Phosphoenolpyruvate [cytosol] → 6-Phospho-beta-D-glucosyl-(1,4)-D-glucose [cytosol] + Pyruvate [cytosol]. cellobiose transport via PEPPyr PTS, periplasmatic, no gene assigned.
- L-cysteinylglycine [extracellular space] ⇌ L-cysteinylglycine [periplasm]. L-cysteinylglycine diffusion extracellular to periplasm, no gene assigned.
- ATP [cytosol] + L-cysteinylglycine [periplasm] + H2O [cytosol] → ADP [cytosol] + L-cysteinylglycine [cytosol] + H+ [cytosol] + phosphate [cytosol]. L-cysteinylglycine transport via ABC system, periplasmatic, no gene assigned.
- Chloramphenicol 3-Glucuronide [extracellular space] ⇌ Chloramphenicol 3-Glucuronide [periplasm]. Chloramphenicol 3-Glucuronide diffusion extracellular to periplasm, no gene assigned.
- Chloramphenicol 3-Glucuronide [periplasm] + H+ [periplasm] → Chloramphenicol 3-Glucuronide [cytosol] + H+ [cytosol]. Glucuronate transport in via proton symport Chloramphenicol 3-Glucuronide, periplasmatic, no gene assigned.
- Chloramphenicol [cytosol] → Chloramphenicol [periplasm]. beta-glucuronidase reaction product export Chloramphenicol, periplasmatic, no gene assigned.
- Chloramphenicol [extracellular space] ⇌ Chloramphenicol [periplasm]. Chloramphenicol diffusion extracellular to periplasm, no gene assigned.
- Cholate [extracellular space] ⇌ Cholate [periplasm]. Cholate diffusion extracellular to periplasm, no gene assigned.
- Cholate [periplasm] + H+ [periplasm] ⇌ Cholate [cytosol] + H+ [cytosol]. Bile acid transport, cholate, periplasmatic, no gene assigned.
- Choline [extracellular space] ⇌ Choline [periplasm]. Choline diffusion extracellular to periplasm, no gene assigned.
- Choline [periplasm] + H+ [periplasm] ⇌ Choline [cytosol] + H+ [cytosol]. choline transport via proton symport, reversible, periplasmatic, no gene assigned.
- Citrate [extracellular space] ⇌ Citrate [periplasm]. Citrate diffusion extracellular to periplasm, no gene assigned.
- Citrate [periplasm] + Succinate [cytosol] ⇌ Citrate [cytosol] + Succinate [periplasm]. Citrate transport via succinate antiport, periplasmatic, no gene assigned.
- 2 H+ [periplasm] + Succinate [periplasm] → 2 H+ [cytosol] + Succinate [cytosol]. succinate transport via proton symport (2 H), periplasmatic, no gene assigned.
- Succinate [cytosol] ⇌ Succinate [periplasm]. Succinate transport via diffusion, periplasmatic, no gene assigned.
- 3 H+ [periplasm] + Succinate [periplasm] → 3 H+ [cytosol] + Succinate [cytosol]. Succintate transport via proton symport (3 H), periplasmatic, no gene assigned.
- Succinate [extracellular space] ⇌ Succinate [periplasm]. Succinate diffusion extracellular to periplasm, no gene assigned.
- Carboxycelecoxib Glucuronide [extracellular space] ⇌ Carboxycelecoxib Glucuronide [periplasm]. Carboxycelecoxib Glucuronide diffusion extracellular to periplasm, no gene assigned.
- Carboxycelecoxib Glucuronide [periplasm] + H+ [periplasm] → Carboxycelecoxib Glucuronide [cytosol] + H+ [cytosol]. Glucuronate transport in via proton symport Carboxycelecoxib Glucuronide, periplasmatic, no gene assigned.
- Carboxycelecoxib [cytosol] → Carboxycelecoxib [periplasm]. beta-glucuronidase reaction product export Carboxycelecoxib, periplasmatic, no gene assigned.
- Carboxycelecoxib [extracellular space] ⇌ Carboxycelecoxib [periplasm]. Carboxycelecoxib diffusion extracellular to periplasm, no gene assigned.
- Celecoxib Glucuronide [extracellular space] ⇌ Celecoxib Glucuronide [periplasm]. Celecoxib Glucuronide diffusion extracellular to periplasm, no gene assigned.
- Celecoxib Glucuronide [periplasm] + H+ [periplasm] → Celecoxib Glucuronide [cytosol] + H+ [cytosol]. Glucuronate transport in via proton symport Celecoxib Glucuronide, periplasmatic, no gene assigned.
- Celecoxib [cytosol] → Celecoxib [periplasm]. beta-glucuronidase reaction product export Celecoxib, periplasmatic, no gene assigned.
- Celecoxib [extracellular space] ⇌ Celecoxib [periplasm]. Celecoxib diffusion extracellular to periplasm, no gene assigned.
- Clopidogrel Carboxylic Acid [cytosol] → Clopidogrel Carboxylic Acid [periplasm]. beta-glucuronidase reaction product export Clopidogrel Carboxylic Acid, periplasmatic, no gene assigned.
- Clopidogrel Carboxylic Acid [extracellular space] ⇌ Clopidogrel Carboxylic Acid [periplasm]. Clopidogrel Carboxylic Acid diffusion extracellular to periplasm, no gene assigned.
- Clopidogrel Acyl-Beta-D-Glucuronide [extracellular space] ⇌ Clopidogrel Acyl-Beta-D-Glucuronide [periplasm]. Clopidogrel Acyl-Beta-D-Glucuronide diffusion extracellular to periplasm, no gene assigned.
- Clopidogrel Acyl-Beta-D-Glucuronide [periplasm] + H+ [periplasm] → Clopidogrel Acyl-Beta-D-Glucuronide [cytosol] + H+ [cytosol]. Glucuronate transport in via proton symport Clopidogrel Acyl-Beta-D-Glucuronide, periplasmatic, no gene assigned.
- Chloride [extracellular space] ⇌ Chloride [periplasm]. Chloride diffusion extracellular to periplasm, no gene assigned.
- Chloride [periplasm] ⇌ Chloride [cytosol]. Major Facilitator(MFS) TCDB:2.A.1.14.6, periplasmatic, no gene assigned.
- CO2 [extracellular space] ⇌ CO2 [periplasm]. carbon dioxide diffusion extracellular to periplasm, no gene assigned.
- CO2 [periplasm] ⇌ CO2 [cytosol]. CO2 Transporter via Diffusion, periplasmatic, no gene assigned.
- Co2+ [extracellular space] ⇌ Co2+ [periplasm]. Co2+ diffusion extracellular to periplasm, no gene assigned.
- Co2+ [cytosol] ⇌ Co2+ [periplasm]. cobalt transport in/out via permease (no H+), periplasmatic, no gene assigned.
- L-Carnitine [extracellular space] ⇌ L-Carnitine [periplasm]. L-Carnitine diffusion extracellular to periplasm, no gene assigned.
- L-Carnitine [periplasm] + gamma-butyrobetaine [cytosol] ⇌ L-Carnitine [cytosol] + gamma-butyrobetaine [periplasm]. Carnitine/butyrobetaine antiporter, periplasmatic, no gene assigned.
- gamma-butyrobetaine [extracellular space] ⇌ gamma-butyrobetaine [periplasm]. gamma-butyrobetaine diffusion extracellular to periplasm, no gene assigned.
- cerivastatin-M1 [cytosol] → cerivastatin-M1 [periplasm]. beta-glucuronidase reaction product export cerivastatin-M1, periplasmatic, no gene assigned.
- cerivastatin-M1 [extracellular space] ⇌ cerivastatin-M1 [periplasm]. cerivastatin-M1 diffusion extracellular to periplasm, no gene assigned.
- cerivastatin-M23 [cytosol] → cerivastatin-M23 [periplasm]. beta-glucuronidase reaction product export cerivastatin-M23, periplasmatic, no gene assigned.
- cerivastatin-M23 [extracellular space] ⇌ cerivastatin-M23 [periplasm]. cerivastatin-M23 diffusion extracellular to periplasm, no gene assigned.